pyruvate fermentation to propanoate I in an organism or community that the file does not name
Subsystem of VYCS01-draft (chinnyy/Gapseq_sponge_MAGs), a genome-scale metabolic model of an organism or community that the file does not name. It holds 8 reactions and 4 genes.

1. (S)-malate:NAD+ oxidoreductase (rxn00248_c0), EC 1.1.1.37
   NAD + L-Malate <=> H+ + NADH + Oxaloacetate  (cytosol)
   Genes: contig_1_796641_795751
   KEGG R00342; MetaNetX MNXR101439

2. (R)-Methylmalonyl-CoA CoA-carbonylmutase (rxn00602_c0), EC 5.4.99.2
   L-methylmalonyl-CoA <=> Succinyl-CoA  (cytosol)
   Genes: contig_1_1412274_1410724
   KEGG R00833; MetaNetX MNXR101661

3. (S)-malate hydro-lyase (fumarate-forming) (rxn00799_c0), EC 4.2.1.2
   L-Malate <=> H2O + Fumarate  (cytosol)
   Genes: contig_1_1241688_1240342
   KEGG R01082; MetaNetX MNXR99705

4. fumarate reductase (rxn08527_c0), EC 1.3.5.4
   Fumarate + Menaquinol 8 => Succinate + Menaquinone 8  (cytosol)
   Genes: contig_1_326213_324888

5. succinate dehydrogenase (menaquinol 7:0 proton) (rxn13706_c0), EC 1.3.5.4
   Fumarate [cytosol] + mql7 [extracellular space] <=> Succinate [cytosol] + Menaquinone 7 [extracellular space]
   Genes: contig_1_326213_324888

6. fumarate reductase (rxn08528_c0), EC 1.3.5.4
   Fumarate + 2-Demethylmenaquinol 8 => Succinate + 2-Demethylmenaquinone 8  (cytosol)
   Genes: contig_1_326213_324888

7. fumarate reductase (rxn10619_c0), EC 1.3.5.4
   Fumarate + Menaquinol6 => Succinate + Menaquinone6  (cytosol)
   Genes: contig_1_326213_324888

8. succinate dehydrogenase (methylmenaquinol 7: 0proton) (rxn13707_c0), EC 1.3.5.4
   Fumarate [cytosol] + methymenaquinol 7 [extracellular space] => Succinate [cytosol] + methylmenaquinone 7 [extracellular space]
   Genes: contig_1_326213_324888